UTP and CTP de novo biosynthesis in an organism or community that the file does not name
Subsystem of IAI1 (AuReMe/MeneVal), a genome-scale metabolic model of an organism or community that the file does not name. It holds 3 reactions and 4 genes.

- ATP + UMP → ADP + UDP in the cytosol. cytidylate kinase, encoded by (ECIAI1_0951) or (ECIAI1_0169).
- UDP + ATP → ADP + UTP in the cytosol. multifunctional nucleoside diphosphate kinase and apyrimidinic endonuclease and 3'-phosphodiesterase, encoded by ECIAI1_2570.
- ATP + L-glutamine + UTP + H2O → 2 H+ + ADP + phosphate + CTP + L-glutamate in the cytosol. CTP synthetase, encoded by ECIAI1_2888.